Purine metabolism in Campylobacter rectus
Subsystem of 203.100 (emmamglass/ProbioticsAndWomensHealth), a genome-scale metabolic model of Campylobacter rectus. It holds 59 reactions and 54 genes.
The model file names no subsystems; reactions are grouped by the subsystem or pathway that their identifiers have in BiGG, VMH, KEGG or MetaCyc, so a group may be only a fragment of its pathway.
Identifiers like marm:YQ22_15820 are KEGG genes, often of other species, which seem to stand in for this genome's matching genes.

1. APS:ATP adenylyltransferase (rxn35431_c), EC 2.7.7.53
   APS + ATP => Sulfate + AppppA + H+  (cytosol)
   Genes: marm:YQ22_15820 or crx:CRECT_1279

2. Bis(5'-Nucleosyl)-Tetraphosphatase (Symmetrical) (rxn35438_c), EC 3.6.1.41
   H2O + AppppA <=> 2 ADP  (cytosol)
   Genes: oih:OB1223 or mht:D648_14340

3. ADP:ATP adenylyltransferase (rxn35428_c), EC 2.7.7.53
   ATP + ADP => Phosphate + H+ + AppppA  (cytosol)
   Genes: marm:YQ22_15820 or crx:CRECT_1279

4. Adenylate Cyclase, Nucleus (rxn35429_c), EC 4.6.1.1
   ATP => cAMP + PPi + H+  (cytosol)
   Genes: oac:Oscil6304_5106 or sulr:B649_05835 or gai:IMCC3135_31570 or len:LEP3755_10520

5. Guanylate Cyclase, Nucleus (rxn35443_c), EC 4.6.1.1, 4.6.1.2
   GTP => cGMP + PPi + H+  (cytosol)
   Genes: oac:Oscil6304_5106 or sulr:B649_05835 or gai:IMCC3135_31570 or len:LEP3755_10520

6. Sulfate Adenylyltransferase (rxn33490_c), EC 2.7.7.4
   PPi + APS => ATP + Sulfate  (cytosol)
   Genes: ksc:CD178_02331 or pmob:HG718_01310 or crx:CRECT_0648 or boi:BLM15_06860 or bra:BRADO1063 or taz:TREAZ_1731 or ccoi:YSU_00810 or cac:CA_C0110

7. Adenylylsulfate Kinase (rxn27688_c), EC 2.7.1.25
   ATP + APS <=> 3-phosphoadenylylsulfate + ADP + H+  (cytosol)
   Genes: ksc:CD178_02331 or pmob:HG718_01310 or boi:BLM15_06860 or bra:BRADO1063 or taz:TREAZ_1731

8. 3.6.4.9-RXN (rxn38233_c), EC 3.6.1.15, 3.6.1.3, 3.6.1.5
   H2O + ATP => ADP + Phosphate + H+  (cytosol)
   Genes: crx:CRECT_0613 or dde:Dde_0495 or phar:NCTC13077_00022 or crx:CRECT_1720

9. Adp-Ribose Pyrophosphatase (rxn28560_c), EC 3.6.1.-, 3.6.1.13, 3.6.1.21
   ADPribose + H2O => AMP + 2 H+ + ribose-5-phosphate  (cytosol)
   Genes: tmc:LMI_2688

10. GTP:pyruvate 2-O-phosphotransferase (rxn35442_c), EC 2.7.1.40
   GDP + Phosphoenolpyruvate + H+ <=> Pyruvate + GTP  (cytosol)
   Genes: crx:CRECT_0456

11. dATP:pyruvate O2-phosphotransferase (rxn35430_c), EC 2.7.1.40
   dGDP + Phosphoenolpyruvate + H+ <=> dGTP + Pyruvate  (cytosol)
   Genes: crx:CRECT_0456

12. dATP:pyruvate 2-O-phosphotransferase (rxn35439_c), EC 2.7.1.40
   dADP + Phosphoenolpyruvate + H+ <=> dATP + Pyruvate  (cytosol)
   Genes: crx:CRECT_0456

13. Dadp Phosphotransferase (rxn31847_c), EC 2.7.4.6
   ATP + dADP <=> ADP + dATP  (cytosol)
   Genes: crx:CRECT_2060

14. 2'-Deoxyguanosine 5'-triphosphate diphosphohydrolase (rxn32974_c), EC 3.6.1.-, 3.6.1.19
   H2O + dGTP => PPi + 2 H+ + dGMP  (cytosol)
   Genes: crx:CRECT_0316

15. 2'-Deoxyguanosine 5'-monophosphate phosphohydrolase (rxn32378_c), EC 3.1.3.5
   dGMP + H2O => Deoxyguanosine + Phosphate  (cytosol)
   Genes: crx:CRECT_2103 or bih:BIP78_1623 or fsa:C5Q98_00870 or hvn:EI420_13945

16. Dgmp Phosphotransferase (rxn32939_c), EC 2.7.4.12, 2.7.4.8
   ATP + H+ + dGMP <=> ADP + dGDP  (cytosol)
   Genes: crx:CRECT_1767

17. 2'-Deoxyguanosine 5'-diphosphate:oxidized-thioredoxin (rxn30429_c), EC 1.17.4.1
   GDP + trdrd <=> H2O + dGDP + trdox  (cytosol)
   Genes: crx:CRECT_0014 or pdn:HMPREF9137_0548 or crx:CRECT_2379

18. Dgdp Phosphotransferase (rxn33383_c), EC 2.7.4.6
   ATP + dGDP <=> ADP + dGTP  (cytosol)
   Genes: crx:CRECT_2060

19. 2'-Deoxyadenosine 5'-diphosphate:oxidized-thioredoxin (rxn30428_c), EC 1.17.4.1
   ADP + trdrd <=> H2O + dADP + trdox  (cytosol)
   Genes: crx:CRECT_0014 or pdn:HMPREF9137_0548 or crx:CRECT_2379

20. Atp:Damp Phosphotransferase (rxn32473_c), EC 2.7.4.11, 2.7.4.3
   ATP + H+ + dAMP <=> ADP + dADP  (cytosol)
   Genes: crx:CRECT_1592

21. 5'-Nucleotidase (rxn31973_c), EC 3.1.3.5
   H2O + AMP => Adenosine + Phosphate  (cytosol)
   Genes: crx:CRECT_2103 or bih:BIP78_1623 or hvn:EI420_13945

22. 2'-Deoxyadenosine 5'-monophosphate phosphohydrolase (rxn33474_c), EC 3.1.3.5
   dAMP + H2O => Deoxyadenosine + Phosphate  (cytosol)
   Genes: crx:CRECT_2103 or bih:BIP78_1623 or fsa:C5Q98_00870 or hvn:EI420_13945

23. Xmp:Pyrophosphate Phosphoribosyltransferase (rxn33365_c), EC 2.4.2.22, 2.4.2.8
   XAN + PRPP => PPi + H+ + XMP  (cytosol)
   Genes: crx:CRECT_0726

24. Gmp Synthetase (rxn27919_c), EC 6.3.4.1, 6.3.5.2
   XMP + ATP + NH3 => PPi + AMP + 3 H+ + GMP  (cytosol)
   Genes: crx:CRECT_0465

25. 5'-AMP nucleotidase (rxn30908_c), EC 3.1.3.5
   H2O + GMP <=> Guanosine + Phosphate  (cytosol)
   Genes: crx:CRECT_2103 or bih:BIP78_1623 or hvn:EI420_13945

26. Guanylate Kinase (rxn32176_c), EC 2.7.4.8
   ATP + H+ + GMP <=> ADP + GDP  (cytosol)
   Genes: crx:CRECT_1767

27. GMP synthase (rxn38134_c), EC 6.3.5.2
   H2O + ATP + L-Glutamine + XMP => PPi + AMP + L-Glutamate + 3 H+ + GMP  (cytosol)
   Genes: crx:CRECT_0465

28. Xanthosine 5'-Phosphate Phosphohydrolase (rxn33762_c), EC 3.1.3.5
   H2O + XMP => Xanthosine + Phosphate  (cytosol)
   Genes: crx:CRECT_2103 or bih:BIP78_1623 or hvn:EI420_13945

29. IMP dehydrogenase (rxn27944_c), EC 1.1.1.205
   H2O + NAD + IMP <=> NADH + H+ + XMP  (cytosol)
   Genes: crx:CRECT_1053

30. Diphosphate 5-Phospho-Alpha-D-Ribosyltransferase (rxn32386_c), EC 2.4.2.22, 2.4.2.7, 2.4.2.8
   PRPP + Guanine => PPi + H+ + GMP  (cytosol)
   Genes: crx:CRECT_0726 or crx:CRECT_1552

31. Glutamine Ribosylpyrophosphate 5-Phosphate Amidotransferase (rxn28100_c), EC 2.4.2.14
   H2O + L-Glutamine + PRPP => PPi + L-Glutamate + H+ + 5-Phosphoribosylamine  (cytosol)
   Genes: crx:CRECT_2145

32. Phosphoribosylglycinamide Synthetase (rxn27916_c), EC 6.3.4.13
   Glycine + 5-Phosphoribosylamine + ATP => ADP + Phosphate + H+ + GAR  (cytosol)
   Genes: crx:CRECT_0473

33. Phosphoribosylglycinamide Formyltransferase (rxn32750_c), EC 2.1.2.2
   10-Formyltetrahydrofolate + GAR <=> H+ + Tetrahydrofolate + N-Formyl-GAR  (cytosol)
   Genes: crx:CRECT_2270

34. 10-Formyltetrahydrofolate:5'-phosphoribosyl-5-amino-4- (rxn27692_c), EC 2.1.2.3
   10-Formyltetrahydrofolate + AICAR <=> FAICAR + Tetrahydrofolate  (cytosol)
   Genes: crx:CRECT_0971

35. IMP 1,2-hydrolase (decyclizing) (rxn30710_c), EC 2.1.2.3, 3.5.4.10
   FAICAR => H2O + IMP  (cytosol)
   Genes: crx:CRECT_0971

36. 5'-AMP nucleotidase (rxn30907_c), EC 3.1.3.5, 3.1.3.99
   IMP + H2O <=> Inosine + Phosphate  (cytosol)
   Genes: crx:CRECT_2103 or bih:BIP78_1623 or hvn:EI420_13945

37. ADENYLOSUCCINATE-SYNTHASE-RXN (rxn27686_c), EC 6.3.4.4
   GTP + L-Aspartate + IMP => Phosphate + GDP + 2 H+ + Adenylosuccinate  (cytosol)
   Genes: crx:CRECT_0355

38. 6-N-(1,2-dicarboxyethyl)AMP AMP-lyase (rxn27708_c), EC 4.3.2.2
   Adenylosuccinate <=> AMP + Fumarate  (cytosol)
   Genes: crx:CRECT_0016

39. 6-N-(1,2-Dicarboxyethyl)Amp Amp-Lyase (rxn35698_c), EC 4.3.2.2
   SAICAR <=> Fumarate + AICAR  (cytosol)
   Genes: crx:CRECT_0016

40. Phosphoribosylformylglycinamidine Synthase (rxn32174_c), EC 6.3.5.3
   N-Formyl-GAR + H2O + ATP + L-Glutamine => 5'-Phosphoribosylformylglycinamidine + ADP + Phosphate + L-Glutamate + H+  (cytosol)
   Genes: taci:TDSAC_1210 or cbm:CBF_2635

41. Phosphoribosylformylglycinamidine Cyclo-Ligase (rxn32851_c), EC 6.3.3.1
   ATP + 5'-Phosphoribosylformylglycinamidine <=> AIR + ADP + Phosphate + H+  (cytosol)
   Genes: crx:CRECT_2347

42. Phosphoribosylaminoimidazole-Succinocarboxamide Synthetase (rxn37546_c), EC 6.3.2.6
   5'-Phosphoribosyl-4-carboxy-5-aminoimidazole + ATP + L-Aspartate => SAICAR + ADP + Phosphate + 2 H+  (cytosol)
   Genes: crx:CRECT_1169 or pra:PALO_01055

43. Amp Phosphoribohydrolase (rxn15018_c), EC 3.2.2.4
   H2O + AMP <=> alpha-D-Ribose 5-phosphate + Adenine  (cytosol)
   Genes: pdag:4362423_00878

44. Adenine aminohydrolase (rxn00926_c), EC 3.5.4.2
   H2O + H+ + Adenine <=> HYXN + NH3  (cytosol)
   Genes: acin:CBP34_04590

45. ADENPRIBOSYLTRAN-RXN (rxn38024_c), EC 2.4.2.7, 2.4.2.8
   PRPP + Adenine => PPi + AMP + H+  (cytosol)
   Genes: crx:CRECT_1552

46. 5-carboxyamino-1-(5-phospho-D-ribosyl)imidazole carboxymutase (rxn05115_c), EC 5.4.99.18
   5'-Phosphoribosyl-4-carboxy-5-aminoimidazole => 5-phosphoribosyl-5-carboxyaminoimidazole + H+  (cytosol)
   Genes: crx:CRECT_1511 or mpl:Mpal_0417

47. XTP pyrophosphohydrolase (rxn01962_c), EC 3.6.1.-, 3.6.1.19, 3.6.1.66
   XTP + H2O => PPi + 2 H+ + XMP  (cytosol)
   Genes: crx:CRECT_0316

48. GTP diphosphohydrolase (diphosphate-forming) (rxn33568_c), EC 3.6.1.19, 3.6.1.8
   H2O + GTP => PPi + 2 H+ + GMP  (cytosol)
   Genes: crx:CRECT_0316

49. Gtp Diphosphokinase (rxn33193_c), EC 2.7.6.5
   ATP + GTP <=> AMP + 2 H+ + Guanosine 5'-triphosphate,3'-diphosphate  (cytosol)
   Genes: crx:CRECT_1600

50. Guanosine-5'-Triphosphate,3'-Diphosphate Pyrophosphatase (rxn33412_c), EC 3.6.1.11, 3.6.1.40
   Guanosine 5'-triphosphate,3'-diphosphate + H2O => Guanosine 3',5'-bis(diphosphate) + Phosphate + H+  (cytosol)
   Genes: crx:CRECT_2051

51. Guanosine-3',5'-bis(diphosphate) 3'-pyrophosphohydrolase (rxn33062_c), EC 3.1.7.2
   H2O + Guanosine 3',5'-bis(diphosphate) => PPi + GDP  (cytosol)
   Genes: crx:CRECT_1600

52. Adenylokinase (rxn27685_c), EC 2.7.4.3
   ATP + AMP + H+ <=> 2 ADP  (cytosol)
   Genes: crx:CRECT_1592

53. 1-(5'-Phosphoribosyl)-5-Amino-4-Imidazolecarboxamide:Pyrophosphate Phosphoribosyltransferase (rxn03039_c), EC 2.4.2.7
   5-Amino-4-imidazolecarboxyamide + PRPP => AICAR + PPi + H+  (cytosol)
   Genes: crx:CRECT_1552

54. ATP:IDP phosphotransferase (rxn33573_c), EC 2.7.4.6
   IDP + ATP <=> ADP + ITP  (cytosol)
   Genes: crx:CRECT_2060

55. Inosine 5'-triphosphate pyrophosphohydrolase (rxn32148_c), EC 3.6.1.-, 3.6.1.19, 3.6.1.8
   ITP + H2O => PPi + 2 H+ + IMP  (cytosol)
   Genes: crx:CRECT_0316

56. ATP:ADP phosphatransferase (rxn14393_c)
   =>
   Genes: crx:CRECT_2060 Closed in the default model.

57. Gdp Phosphotransferase (rxn33024_c), EC 2.7.4.6
   ATP + GDP <=> ADP + GTP  (cytosol)
   Genes: crx:CRECT_2060

58. Atp:Didp Phosphotransferase (rxn02517_c), EC 2.7.4.6
   dIDP + ATP <=> dITP + ADP  (cytosol)
   Genes: crx:CRECT_2060

59. 2'-Deoxyinosine-5'-triphosphate pyrophosphohydrolase (rxn02518_c), EC 3.6.1.-, 3.6.1.19
   dITP + H2O => dIMP + PPi + 2 H+  (cytosol)
   Genes: crx:CRECT_0316

Genes: marm:YQ22_15820, crx:CRECT_1279, oac:Oscil6304_5106, sulr:B649_05835, gai:IMCC3135_31570, len:LEP3755_10520, taci:TDSAC_1210, cbm:CBF_2635, crx:CRECT_2270, ksc:CD178_02331, pmob:HG718_01310, crx:CRECT_0648, boi:BLM15_06860, bra:BRADO1063, taz:TREAZ_1731, ccoi:YSU_00810, cac:CA_C0110, crx:CRECT_2051, crx:CRECT_0613, dde:Dde_0495, phar:NCTC13077_00022, crx:CRECT_1720, tmc:LMI_2688, crx:CRECT_0473, crx:CRECT_0465, crx:CRECT_0456, crx:CRECT_2103, bih:BIP78_1623, hvn:EI420_13945, fsa:C5Q98_00870, crx:CRECT_0726, crx:CRECT_1552, crx:CRECT_2145, crx:CRECT_1169, pra:PALO_01055, acin:CBP34_04590, crx:CRECT_0016, crx:CRECT_1053, pdag:4362423_00878, crx:CRECT_0355, crx:CRECT_2347, crx:CRECT_1767, oih:OB1223, mht:D648_14340, crx:CRECT_1511, mpl:Mpal_0417, crx:CRECT_0316, crx:CRECT_1600, crx:CRECT_1592, crx:CRECT_0014, pdn:HMPREF9137_0548, crx:CRECT_2379, crx:CRECT_2060, crx:CRECT_0971